inulin degradation in an organism or community that the file does not name
Subsystem of filtered-Reactions.tbl (DriesClose/Validation-PaRMMoSaHN), a genome-scale metabolic model of an organism or community that the file does not name. It holds 5 reactions and 4 genes.

1. Raffinose fructohydrolase, EC 3.2.1.26
   H2O + Melitose -> D-Fructose + Melibiose  (cytosol)
   Genes: KMAKEL_07790 or KMAKEL_10660 or KMAKEL_11185 or KMAKEL_13930

2. Stachyose fructohydrolase, EC 3.2.1.26
   H2O + Stachyose -> D-Fructose + Manninotriose  (cytosol)
   Genes: KMAKEL_07790 or KMAKEL_10660 or KMAKEL_11185 or KMAKEL_13930

3. Sucrose 6-phosphate fructohydrolase, EC 3.2.1.26
   H2O + 6-Phosphosucrose -> D-glucose-6-phosphate + D-Fructose  (cytosol)
   Genes: KMAKEL_07790 or KMAKEL_10660 or KMAKEL_11185 or KMAKEL_13930

4. sucrose alpha-glucohydrolase, EC 3.2.1.26, 3.2.1.48
   H2O + Sucrose -> ALPHA-D-GLUCOSE + FRUCTOSE  (cytosol)
   Genes: KMAKEL_07790 or KMAKEL_10660 or KMAKEL_11185 or KMAKEL_13930

5. R06102, EC 3.2.1.26
   H2O + 6-Phosphosucrose -> FRUCTOSE + 6-O-phosphonato-alpha-D-glucopyranose  (cytosol)
   Genes: KMAKEL_07790 or KMAKEL_10660 or KMAKEL_11185 or KMAKEL_13930